One subsystem of NT5042 (franciscozorrilla/melanie_screen_GEMs), a genome-scale metabolic model of an organism or community that the file does not name: 3 reactions and 1 gene.
The model file names no subsystems; reactions are grouped by the subsystem or pathway that their identifiers have in BiGG, VMH, KEGG or MetaCyc, so a group may be only a fragment of its pathway.

1. Chorismate transport inout via proton symport
   H+ [extracellular space] + Chorismate [extracellular space] ⇌ Chorismate [cytosol] + H+ [cytosol]

2. 2-dehydro-3-deoxy-D-gluconate transport via proton symport, reversible
   2-Dehydro-3-deoxy-D-gluconate [extracellular space] + H+ [extracellular space] ⇌ 2-Dehydro-3-deoxy-D-gluconate [cytosol] + H+ [cytosol]
   Genes: NC_014334_2_2463

3. D sorbitol transport in via proton symport
   H+ [extracellular space] + D-Sorbitol [extracellular space] → H+ [cytosol] + D-Sorbitol [cytosol]

Subsystem: Secondary transporters